One subsystem of Brucella melitensis 16M (ModelSEED/ProjectNotebooks), a genome-scale metabolic model of Brucella melitensis: 51 reactions and 43 genes.
The model file names no subsystems; reactions are grouped by the subsystem or pathway that their identifiers have in BiGG, VMH, KEGG or MetaCyc, so a group may be only a fragment of its pathway.

1. Adenosine ribohydrolase, EC 3.2.2.1, 3.2.2.7, 3.2.2.8
   Adenosine + H2O <=> Adenine + D-Ribose  (cytosol)
   Genes: peg_2147

2. Guanosine ribohydrolase, EC 3.2.2.1, 3.2.2.8
   Guanosine + H2O <=> Guanine + D-Ribose  (cytosol)
   Genes: peg_2147

3. Inosine ribohydrolase, EC 3.2.2.1, 3.2.2.2, 3.2.2.8
   Inosine + H2O <=> HYXN + D-Ribose  (cytosol)
   Genes: peg_2147

4. Xanthosine ribohydrolase, EC 3.2.2.1, 3.2.2.8
   Xanthosine + H2O <=> XAN + D-Ribose  (cytosol)
   Genes: peg_2147

5. Xanthine:NAD+ oxidoreductase, EC 1.17.1.4
   NAD + HYXN + H2O <=> NADH + XAN + H+  (cytosol)
   Genes: peg_1575 and peg_1574

6. xanthine:NAD+ oxidoreductase, EC 1.1.1.204, 1.17.1.4
   XAN + NAD + H2O <=> NADH + Urate + H+  (cytosol)
   Genes: peg_1575 and peg_1574

7. XMP:pyrophosphate phosphoribosyltransferase, EC 2.4.2.22, 2.4.2.8
   XAN + PRPP => XMP + PPi  (cytosol)
   Genes: peg_939 or peg_82

8. Xanthosine-5'-phosphate:L-glutamine amido-ligase (AMP-forming), EC 6.3.5.2
   L-Glutamine + ATP + XMP + H2O => L-Glutamate + AMP + PPi + GMP + H+  (cytosol)
   Genes: peg_2947

9. ATP:(d)GMP phosphotransferase, EC 2.7.4.8
   ATP + GMP <=> GDP + ADP  (cytosol)
   Genes: peg_881 or peg_1468

10. IMP:NAD+ oxidoreductase, EC 1.1.1.205
   IMP + NAD + H2O <=> NADH + XMP + H+  (cytosol)
   Genes: peg_739 or peg_2956

11. IMP:pyrophosphate phosphoribosyltransferase, EC 2.4.2.8
   HYXN + PRPP => IMP + PPi  (cytosol)
   Genes: peg_82

12. IMP 1,2-hydrolase (decyclizing), EC 2.1.2.3, 3.5.4.10
   IMP + H2O <=> FAICAR  (cytosol)
   Genes: peg_233

13. 10-Formyltetrahydrofolate:5'-phosphoribosyl-5-amino-4-, EC 2.1.2.3
   10-Formyltetrahydrofolate + AICAR <=> FAICAR + Tetrahydrofolate  (cytosol)
   Genes: peg_233

14. 10-Formyltetrahydrofolate:5'-phosphoribosylglycinamide, EC 2.1.2.2
   10-Formyltetrahydrofolate + GAR <=> Tetrahydrofolate + H+ + N-Formyl-GAR  (cytosol)
   Genes: peg_1240

15. 5'-Phosphoribosylformylglycinamide:L-glutamine amido-ligase, EC 6.3.5.3
   L-Glutamine + ATP + H2O + N-Formyl-GAR => Phosphate + L-Glutamate + ADP + 5'-Phosphoribosylformylglycinamidine + H+  (cytosol)
   Genes: peg_1123 and peg_1122 and peg_1126

16. 2-(Formamido)-N1-(5-phosphoribosyl)acetamidine cyclo-ligase, EC 6.3.3.1
   ATP + 5'-Phosphoribosylformylglycinamidine <=> AIR + Phosphate + ADP + H+  (cytosol)
   Genes: peg_1239

17. IMP:L-aspartate ligase (GDP-forming), EC 6.3.4.4
   IMP + GTP + L-Aspartate => GDP + Adenylosuccinate + Phosphate + 2 H+  (cytosol)
   Genes: peg_350

18. N6-(1,2-Dicarboxyethyl)AMP AMP-lyase, EC 4.3.2.2
   Adenylosuccinate <=> AMP + Fumarate  (cytosol)
   Genes: peg_1116

19. 1-(5'-Phosphoribosyl)-5-amino-4-(N-succinocarboxamide)-imidazole, EC 4.3.2.2
   SAICAR <=> Fumarate + AICAR  (cytosol)
   Genes: peg_1116

20. GMP:pyrophosphate phosphoribosyltransferase, EC 2.4.2.22, 2.4.2.7, 2.4.2.8
   Guanine + PRPP => PPi + GMP  (cytosol)
   Genes: peg_939 or peg_82

21. Guanine aminohydrolase, EC 3.5.4.3
   Guanine + H2O + H+ => XAN + NH3  (cytosol)
   Genes: peg_1570

22. AMP phosphoribohydrolase, EC 3.2.2.4
   AMP + H2O <=> Adenine + ribose-5-phosphate  (cytosol)
   Genes: peg_1317

23. AMP:pyrophosphate phosphoribosyltransferase, EC 2.4.2.7, 2.4.2.8
   Adenine + PRPP => AMP + PPi  (cytosol)
   Genes: peg_475

24. 5-Phosphoribosylamine:pyrophosphate phosphoribosyltransferase, EC 2.4.2.14
   L-Glutamine + PRPP + H2O => L-Glutamate + PPi + 5-Phosphoribosylamine  (cytosol)
   Genes: peg_1487

25. 5-Phospho-D-ribosylamine:glycine ligase (ADP-forming), EC 6.3.4.13
   ATP + 5-Phosphoribosylamine + Glycine => Phosphate + ADP + GAR + H+  (cytosol)
   Genes: peg_1518

26. Guanosine 5'-triphosphate pyrophosphohydrolase, EC 3.6.1.19, 3.6.1.8
   GTP + H2O => PPi + GMP  (cytosol)
   Genes: peg_919

27. ATP:GTP 3'-pyrophosphotransferase, EC 2.7.6.5
   ATP + GTP <=> AMP + Guanosine 5'-triphosphate,3'-diphosphate  (cytosol)
   Genes: peg_1295

28. 2'-Deoxyinosine-5'-triphosphate pyrophosphohydrolase, EC 3.6.1.-, 3.6.1.19
   dITP + H2O => PPi + dIMP  (cytosol)
   Genes: peg_919

29. Ureidoglycolate amidohydrolase (decarboxylating), EC 3.5.1.116, 3.5.3.19
   Ureidoglycolate + H2O + 2 H+ => 2 NH3 + Glyoxalate + CO2  (cytosol)
   Genes: peg_1429

30. ATP:nucleoside-diphosphate phosphatransferase, EC 2.7.4.6
   ATP + IDP <=> ADP + ITP  (cytosol)
   Genes: peg_1255

31. Inosine 5'-triphosphate pyrophosphohydrolase, EC 3.6.1.-, 3.6.1.19, 3.6.1.8
   ITP + H2O => IMP + PPi  (cytosol)
   Genes: peg_919

32. 1-(5-Phospho-D-ribosyl)-5-amino-4-imidazolecarboxylate carboxy-lyase, EC 4.1.1.21
   5'-Phosphoribosyl-4-carboxy-5-aminoimidazole + H+ => AIR + CO2  (cytosol)
   Genes: peg_294 or peg_295

33. Urea amidohydrolase, EC 3.5.1.5
   Urea + H2O + 2 H+ => 2 NH3 + CO2  (cytosol)
   Genes: peg_1653 or peg_1652 or peg_1651 or peg_646 or peg_647 or peg_648

34. ATP:sulfate adenylyltransferase, EC 2.7.7.4
   Sulfate + ATP + H+ <=> APS + PPi  (cytosol)
   Genes: peg_1754 and peg_1753

35. ATP:adenylylsulfate 3'-phosphotransferase, EC 2.7.1.25
   ATP + APS <=> 3-phosphoadenylylsulfate + ADP  (cytosol)
   Genes: peg_1753

36. Ribonucleotide reductase: GDP, EC 1.17.4.1
   GDP + trdrd => dGDP + trdox + H2O  (cytosol)
   Genes: peg_2991 and peg_2990 and peg_2989

37. ATP:(d)GMP phosphotransferase, EC 2.7.4.12, 2.7.4.8
   ATP + dGMP <=> dGDP + ADP  (cytosol)
   Genes: peg_881 or peg_1468

38. ATP:nucleoside-diphosphate phosphatransferase, EC 2.7.4.6
   dGDP + ATP <=> dGTP + ADP  (cytosol)
   Genes: peg_1255

39. 2'-Deoxyguanosine 5'-triphosphate pyrophosphohydrolase, EC 3.6.1.-, 3.6.1.19
   dGTP + H2O => dGMP + PPi  (cytosol)
   Genes: peg_919

40. dGTP triphosphohydrolase, EC 3.1.5.1
   dGTP + H2O <=> Triphosphate + Deoxyguanosine + H+  (cytosol)
   Genes: peg_1089

41. Ribonucleotide reductase: ADP, EC 1.17.4.1
   trdrd + ADP => dADP + trdox + H2O  (cytosol)
   Genes: peg_2991 and peg_2990 and peg_2989

42. ATP:nucleoside-diphosphate phosphatransferase, EC 2.7.4.6
   ATP + dADP <=> dATP + ADP  (cytosol)
   Genes: peg_1255

43. ATP:AMP phosphotransferase, EC 2.7.4.11, 2.7.4.3
   ATP + dAMP <=> dADP + ADP  (cytosol)
   Genes: peg_777

44. XTP pyrophosphohydrolase, EC 3.6.1.-, 3.6.1.19, 3.6.1.66
   XTP + H2O => XMP + PPi  (cytosol)
   Genes: peg_919

45. ATP:nucleoside-diphosphate phosphatransferase, EC 2.7.4.6
   GDP + ATP <=> GTP + ADP  (cytosol)
   Genes: peg_1255

46. Guanosine-3',5'-bis(diphosphate) 3'-pyrophosphohydrolase, EC 3.1.7.2
   Guanosine 3',5'-bis(diphosphate) + H2O => GDP + PPi  (cytosol)
   Genes: peg_1295

47. 1-(5-Phosphoribosyl)-5-amino-4-carboxyimidazole:L-aspartate ligase, EC 6.3.2.6
   5'-Phosphoribosyl-4-carboxy-5-aminoimidazole + ATP + L-Aspartate => SAICAR + Phosphate + ADP + 2 H+  (cytosol)
   Genes: peg_1121

48. ATP phosphohydrolase (protein-secreting), EC 3.6.1.15, 3.6.1.3, 3.6.1.5
   ATP + H2O => Phosphate + ADP + H+  (cytosol)
   Genes: none (spontaneous)

49. ATP:AMP phosphotransferase, EC 2.7.4.3
   ATP + AMP <=> 2 ADP  (cytosol)
   Genes: peg_777

50. rxn04457
   5-Hydroxy-2-oxo-4-ureido-2,5-dihydro-1H-imidazole-5-carboxylate + H+ => (R)-Allantoin + CO2  (cytosol)
   Genes: none (spontaneous)

51. rxn04456, EC 4.1.1.-
   5-Hydroxy-2-oxo-4-ureido-2,5-dihydro-1H-imidazole-5-carboxylate + H+ => (S)(+)-Allantoin_C4H6N4O3 + CO2  (cytosol)
   Genes: none (spontaneous)

Genes: peg_939, peg_82, peg_2947, peg_2147, peg_1487, peg_919, peg_1295, peg_1429, peg_1255, peg_1239, peg_294, peg_295, peg_1653, peg_1652, peg_1651, peg_646, peg_647, peg_648, peg_1317, peg_1754, peg_1753, peg_475, peg_1570, peg_1240, peg_1575, peg_1574, peg_233, peg_739, peg_2956, peg_350, peg_2991, peg_2990, peg_2989, peg_1123, peg_1122, peg_1126, peg_1116, peg_881, peg_1468, peg_777, peg_1089, peg_1518, peg_1121

Subsystem: Purine metabolism